One subsystem of KBase model GCF_000007265.1, a genome-scale metabolic model of Streptococcus agalactiae 2603V/R: 57 reactions and 41 genes.
The model file names no subsystems; reactions are grouped by the subsystem or pathway that their identifiers have in BiGG, VMH, KEGG or MetaCyc, so a group may be only a fragment of its pathway.

1. ATP:CMP phosphotransferase, EC 2.7.4.14, 2.7.4.25
   ATP + CMP + H+ <-> ADP + CDP  (cytosol)
   Genes: SAG1385

2. 2'-Deoxycytidine diphosphate:oxidized-thioredoxin 2'-oxidoreductase, EC 1.17.4.1
   CDP + trdrd -> H2O + dCDP + trdox  (cytosol)
   Genes: SAG0418 and SAG0818 and SAG0419 and SAG0420 and SAG0819 and SAG1942

3. ATP:dCDP phosphotransferase, EC 2.7.4.6
   ATP + dCDP <-> ADP + dCTP  (cytosol)
   Genes: SAG0905

4. dCTP:cytidine 5'-phosphotransferase, EC 2.7.1.48
   dCTP + Cytidine <-> CMP + H+ + dCDP  (cytosol)
   Genes: SAG0826

5. ATP:dCMP phosphotransferase, EC 2.7.4.14, 2.7.4.25
   ATP + H+ + dCMP <-> ADP + dCDP  (cytosol)
   Genes: SAG1385

6. dCTP:uridine 5'-phosphotransferase, EC 2.7.1.48
   Uridine + dCTP <-> H+ + UMP + dCDP  (cytosol)
   Genes: SAG0826

7. dATP:uridine 5'-phosphotransferase, EC 2.7.1.48
   dATP + Uridine <-> H+ + UMP + dADP  (cytosol)
   Genes: SAG0826

8. dTTP:uridine 5'-phosphotransferase, EC 2.7.1.48
   Uridine + TTP <-> H+ + UMP + dTDP  (cytosol)
   Genes: SAG0826

9. Uridine 5'-monophosphate phosphohydrolase, EC 3.1.3.5
   H2O + UMP -> Phosphate + Uridine  (cytosol)
   Genes: SAG1333

10. UTP:uridine 5'-phosphotransferase, EC 2.7.1.48
   UTP + Uridine <-> UDP + H+ + UMP  (cytosol)
   Genes: SAG0826

11. dGTP:uridine 5'-phosphotransferase, EC 2.7.1.48
   dGTP + Uridine <-> H+ + UMP + dGDP  (cytosol)
   Genes: SAG0826

12. GTP:uridine 5'-phosphotransferase, EC 2.7.1.48
   GTP + Uridine <-> GDP + H+ + UMP  (cytosol)
   Genes: SAG0826

13. ATP:uridine 5'-phosphotransferase, EC 2.7.1.48
   ATP + Uridine <-> ADP + H+ + UMP  (cytosol)
   Genes: SAG0826

14. dUTP:uridine 5'-phosphotransferase, EC 2.7.1.48
   Uridine + dUTP <-> H+ + UMP + dUDP  (cytosol)
   Genes: SAG0826

15. ITP:uridine 5'-phosphotransferase, EC 2.7.1.48
   ITP + Uridine <-> H+ + IDP + UMP  (cytosol)
   Genes: SAG0826

16. ITP:cytidine 5'-phosphotransferase, EC 2.7.1.48
   ITP + Cytidine <-> CMP + H+ + IDP  (cytosol)
   Genes: SAG1385

17. ATP:UMP phosphotransferase, EC 2.7.4.14, 2.7.4.22, 2.7.4.4
   ATP + H+ + UMP -> ADP + UDP  (cytosol)

18. dUTP:cytidine 5'-phosphotransferase, EC 2.7.1.48
   dUTP + Cytidine <-> CMP + H+ + dUDP  (cytosol)
   Genes: SAG0826

19. ATP:dUDP phosphotransferase, EC 2.7.4.6
   ATP + dUDP <-> ADP + dUTP  (cytosol)
   Genes: SAG0905

20. dUTP nucleotidohydrolase, EC 3.6.1.19, 3.6.1.23
   H2O + dUTP -> PPi + 2 H+ + dUMP  (cytosol)
   Genes: SAG0109

21. ATP:deoxyuridine 5'-phosphotransferase, EC 2.7.1.21
   ATP + Deoxyuridine <-> ADP + H+ + dUMP  (cytosol)
   Genes: SAG1078

22. 2'-Deoxyuridine 5'-monophosphate phosphohydrolase, EC 3.1.3.5
   H2O + dUMP -> Phosphate + Deoxyuridine  (cytosol)
   Genes: SAG1333

23. deoxyuridine:orthophosphate 2-deoxy-D-ribosyltransferase, EC 2.4.2.1, 2.4.2.23, 2.4.2.3
   Phosphate + Deoxyuridine <-> Uracil + deoxyribose-1-phosphate  (cytosol)
   Genes: SAG1178 and SAG1180

24. uracil hydro-lyase (adding D-ribose 5-phosphate;pseudouridine-5'-phosphate-forming), EC 3.2.-.-, 4.2.1.70
   Uracil + ribose-5-phosphate -> H2O + Pseudouridine 5'-phosphate  (cytosol)
   Genes: (SAG0100 and SAG0998) or (SAG1365 and SAG0801 and SAG1475 and SAG1593)

25. UMP:diphosphate phospho-alpha-D-ribosyltransferase, EC 2.4.2.9
   Uracil + PRPP -> PPi + H+ + UMP  (cytosol)
   Genes: SAG1364 and SAG1586

26. Uridine:phosphate alpha-D-ribosyltransferase, EC 2.4.2.2, 2.4.2.3
   Phosphate + Uridine <-> Uracil + Ribose 1-phosphate  (cytosol)
   Genes: SAG0414 and SAG2072

27. 5,10-Methylenetetrahydrofolate:dUMP C-methyltransferase, EC 2.1.1.45
   5-10-Methylenetetrahydrofolate + dUMP -> dTMP + Dihydrofolate  (cytosol)
   Genes: SAG1315

28. Thymidylate 5'-phosphohydrolase, EC 3.1.3.35, 3.1.3.5
   H2O + dTMP -> Phosphate + Thymidine  (cytosol)
   Genes: SAG1333

29. ATP:thymidine 5'-phosphotransferase, EC 2.7.1.21
   ATP + Thymidine <-> ADP + H+ + dTMP  (cytosol)
   Genes: SAG1078

30. ATP:dTMP phosphotransferase, EC 2.7.4.12, 2.7.4.13, 2.7.4.9
   ATP + H+ + dTMP <-> ADP + dTDP  (cytosol)
   Genes: SAG1575

31. dTTP:cytidine 5'-phosphotransferase, EC 2.7.1.48
   TTP + Cytidine <-> CMP + H+ + dTDP  (cytosol)
   Genes: SAG0826

32. ATP:dTDP phosphotransferase, EC 2.7.4.6
   ATP + dTDP <-> ADP + TTP  (cytosol)
   Genes: SAG0905

33. dGTP:cytidine 5'-phosphotransferase, EC 2.7.1.48
   dGTP + Cytidine <-> CMP + H+ + dGDP  (cytosol)
   Genes: SAG0826

34. dATP:cytidine 5'-phosphotransferase, EC 2.7.1.48
   dATP + Cytidine <-> CMP + H+ + dADP  (cytosol)
   Genes: SAG0826

35. NADPH:oxidized-thioredoxin oxidoreductase, EC 1.6.4.5, 1.8.1.9
   NADPH + H+ + trdox <-> NADP + trdrd  (cytosol)
   Genes: SAG1353 and SAG0294

36. 2'-Deoxyuridine 5'-triphosphate:oxydized-thioredoxin 2'-oxidoreductase, EC 1.17.4.2
   CTP + trdrd -> H2O + dCTP + trdox  (cytosol)
   Genes: SAG2086

37. 2'-Deoxyuridine 5'-triphosphate:oxydized-thioredoxin 2'-oxidoreductase, EC 1.17.4.2
   UTP + trdrd -> H2O + dUTP + trdox  (cytosol)
   Genes: SAG2086

38. 2'-Deoxyuridine 5'-diphosphate:oxidized-thioredoxin 2'-oxidoreductase, EC 1.17.4.1
   UDP + trdrd -> H2O + dUDP + trdox  (cytosol)
   Genes: SAG0418 and SAG0818 and SAG0419 and SAG0420 and SAG0819 and SAG1942

39. ATP:CDP phosphotransferase, EC 2.7.4.6
   ATP + CDP <-> ADP + CTP  (cytosol)
   Genes: SAG0905

40. UTP:ammonia ligase(ADP-forming), EC 6.3.4.2
   ATP + NH3 + UTP <-> ADP + Phosphate + CTP + 2 H+  (cytosol)
   Genes: SAG0107

41. 2'-Deoxycytidine 5'-monophosphate phosphohydrolase, EC 3.1.3.-, 3.1.3.5
   H2O + dCMP -> Phosphate + Deoxycytidine  (cytosol)
   Genes: SAG1333

42. Deoxycytidine aminohydrolase, EC 3.5.4.14, 3.5.4.5
   H2O + H+ + Deoxycytidine -> NH3 + Deoxyuridine  (cytosol)
   Genes: SAG0953

43. dCMP aminohydrolase, EC 3.5.4.12
   H2O + H+ + dCMP -> NH3 + dUMP  (cytosol)
   Genes: SAG1704

44. Orotidine-5'-phosphate:diphosphate phospho-alpha-D-ribosyl-transferase, EC 2.4.2.10
   PRPP + Orotate -> PPi + H+ + Orotidylic acid  (cytosol)
   Genes: SAG1046

45. orotidine-5'-phosphate carboxy-lyase (UMP-forming), EC 4.1.1.23
   H+ + Orotidylic acid -> CO2 + UMP  (cytosol)
   Genes: SAG1047

46. (S)-Dihydroorotate amidohydrolase, EC 3.5.2.3
   H2O + S-Dihydroorotate <-> H+ + N-Carbamoyl-L-aspartate  (cytosol)
   Genes: SAG1045

47. 2',3'-Cyclic CMP 3'-nucleotidohydrolase, EC 3.1.4.16
   H2O + 2',3'-Cyclic CMP -> H+ + 3'-CMP  (cytosol)
   Genes: SAG1941

48. Cytidine-5'-monophosphate phosphohydrolase, EC 3.1.3.5, 3.1.3.91
   H2O + CMP -> Phosphate + Cytidine  (cytosol)
   Genes: SAG1333

49. GTP:cytidine 5'-phosphotransferase, EC 2.7.1.-, 2.7.1.48
   GTP + Cytidine <-> GDP + CMP + H+  (cytosol)
   Genes: SAG0826

50. ATP:cytidine 5'-phosphotransferase, EC 2.7.1.-, 2.7.1.213, 2.7.1.48
   ATP + Cytidine <-> ADP + CMP + H+  (cytosol)
   Genes: SAG0826

51. UTP:cytidine 5'-phosphotransferase, EC 2.7.1.48
   UTP + Cytidine <-> UDP + CMP + H+  (cytosol)
   Genes: SAG0826

52. Cytidine aminohydrolase, EC 3.5.4.5
   H2O + H+ + Cytidine -> NH3 + Uridine  (cytosol)
   Genes: SAG0953

53. 2',3'-Cyclic UMP 3'-nucleotidohydrolase, EC 3.1.4.16
   H2O + 2',3'-Cyclic UMP -> H+ + 3'-UMP  (cytosol)
   Genes: SAG1941

54. hydrogen-carbonate:L-glutamine amido-ligase (ADP-forming, carbamate-phosphorylating), EC 6.3.5.5
   H2O + 2 ATP + L-Glutamine + H2CO3 -> 2 ADP + Phosphate + L-Glutamate + 2 H+ + Carbamoylphosphate  (cytosol)
   Genes: SAG1362 and SAG1042 and SAG1043 and SAG1363

55. Carbamoyl-phosphate:L-aspartate carbamoyltransferase, EC 2.1.3.2
   L-Aspartate + Carbamoylphosphate -> Phosphate + H+ + N-Carbamoyl-L-aspartate  (cytosol)
   Genes: SAG1044

56. ATP:UDP phosphotransferase, EC 2.7.4.6
   ATP + UDP <-> ADP + UTP  (cytosol)
   Genes: SAG0905

57. UTP:L-glutamine amido-ligase (ADP-forming), EC 6.3.4.2
   H2O + ATP + L-Glutamine + UTP -> ADP + Phosphate + L-Glutamate + CTP + 2 H+  (cytosol)
   Genes: SAG0107

Genes: SAG1385, SAG0905, SAG0826, SAG1333, SAG2086, SAG1047, SAG1704, SAG1046, SAG1045, SAG1941, SAG1078, SAG0100, SAG0998, SAG1365, SAG0801, SAG1475, SAG1593, SAG1364, SAG1586, SAG0107, SAG1044, SAG1362, SAG1042, SAG1043, SAG1363, SAG0414, SAG2072, SAG0953, SAG0418, SAG0818, SAG0419, SAG0420, SAG0819, SAG1942, SAG1178, SAG1180, SAG0109, SAG1575, SAG1353, SAG0294, SAG1315

Subsystem: Pyrimidine metabolism